Purine and Pyrimidine Biosynthesis in Streptococcus thermophilus
Subsystem of Streptococcus_thermophilus_LMG18311_basic (SystemsBioinformatics/pub-data), a genome-scale metabolic model of Streptococcus thermophilus. It holds 19 reactions.
The model file names no subsystems; reactions are grouped by the subsystem or pathway that their identifiers have in BiGG, VMH, KEGG or MetaCyc, so a group may be only a fragment of its pathway.

- H2O + L Glutamine + UTP + ATP -> L Glutamate + Phosphate + ADP + CTP + 2 H in the cytosol. CTP synthase glutamine (EC 6.3.4.2), no gene assigned.
- H2O + S Dihydroorotate <-> H + N Carbamoyl L aspartate in the cytosol. dihydroorotase (EC 3.5.2.3), no gene assigned.
- S 2 5 Amino 1 5 phospho D ribosyl imidazole 4 carboxamidosuccinate <-> Fumarate + 5 Amino 1 5 Phospho D ribosyl imidazole 4 carboxamide in the cytosol. adenylosuccinate lyase (EC 4.3.2.2), no gene assigned.
- 10 Formyltetrahydrofolate + 5 Amino 1 5 Phospho D ribosyl imidazole 4 carboxamide <-> 5 Formamido 1 5 phospho D ribosyl imidazole 4 carboxamide + 5 6 7 8 Tetrahydrofolate in the cytosol. phosphoribosylaminoimidazolecarboxamide formyltransferase (EC 2.1.2.3), no gene assigned.
- H2O + IMP <-> 5 Formamido 1 5 phospho D ribosyl imidazole 4 carboxamide in the cytosol. IMP cyclohydrolase (EC 2.1.2.3, 3.5.4.10), no gene assigned.
- N1 5 Phospho D ribosyl glycinamide + 10 Formyltetrahydrofolate <-> H + N2 Formyl N1 5 phospho D ribosyl glycinamide + 5 6 7 8 Tetrahydrofolate in the cytosol. phosphoribosylglycinamide formyltransferase (EC 2.1.2.2), no gene assigned.
- N2 Formyl N1 5 phospho D ribosyl glycinamide + L Glutamine + H2O + ATP -> L Glutamate + 2 Formamido N1 5 phospho D ribosyl acetamidine + ADP + Phosphate + 2 H in the cytosol. phosphoribosylformylglycinamidine synthase (EC 6.3.5.3), no gene assigned.
- 2 Formamido N1 5 phospho D ribosyl acetamidine + ATP -> Phosphate + ADP + H + 5 amino 1 5 phospho D ribosyl imidazole in the cytosol. phosphoribosylaminoimidazole synthetase (EC 6.3.3.1), no gene assigned.
- N6 1 2 Dicarboxyethyl AMP <-> Fumarate + AMP in the cytosol. adenylsuccinate lyase (EC 4.3.2.2), no gene assigned.
- Carbamoyl phosphate + L Aspartate -> Phosphate + H + N Carbamoyl L aspartate in the cytosol. aspartate carbamoyltransferase (EC 2.1.3.2), no gene assigned.
- H + Orotidine 5 phosphate -> CO2 + UMP in the cytosol. orotidine 5 phosphate decarboxylase (EC 4.1.1.23), no gene assigned.
- alpha D Ribose 5 phosphate + Uracil <-> H2O + Pseudouridine 5 phosphate in the cytosol. yUMP synthetase, no gene assigned.
- Diphosphate + Orotidine 5 phosphate <-> Orotate + 5 Phospho alpha D ribose 1 diphosphate in the cytosol. orotate phosphoribosyltransferase (EC 2.4.2.10), no gene assigned.
- H2O + L Glutamine + 5 Phospho alpha D ribose 1 diphosphate -> L Glutamate + 5 Phospho beta D ribosylamine + Diphosphate in the cytosol. glutamine phosphoribosyldiphosphate amidotransferase (EC 2.4.2.14), no gene assigned.
- L Aspartate + IMP + GTP -> Phosphate + GDP + N6 1 2 Dicarboxyethyl AMP + 2 H in the cytosol. adenylosuccinate synthetase (EC 6.3.4.4), no gene assigned.
- Nicotinamide adenine dinucleotide phosphate reduced + GMP + 2 H -> Nicotinamide adenine dinucleotide phosphate + IMP + Ammonium in the cytosol. GMP reductase (EC 1.7.1.7), no gene assigned.
- IMP + H2O + Nicotinamide adenine dinucleotide -> Xanthosine 5 phosphate + H + Nicotinamide adenine dinucleotide reduced in the cytosol. IMP dehydrogenase (EC 1.1.1.205), no gene assigned.
- L Glutamine + H2O + Xanthosine 5 phosphate + ATP -> L Glutamate + GMP + Diphosphate + 2 H + AMP in the cytosol. GMP synthase glutamine hydrolysing (EC 6.3.5.2), no gene assigned.
- GMP + dATP <-> dADP + GDP in the cytosol. guanylate kinase GMPdATP (EC 2.7.4.8), no gene assigned.